One subsystem of Model Exported from COBRA Toolbox (emilpaulitz/PCM), a genome-scale metabolic model of an organism or community that the file does not name: 7 reactions and 7 genes.

1. galactosylglycerol galactohydrolase, EC 3.2.1.22
   H2O, water + 3-beta-D-Galactosyl-sn-glycerol -> Glycerol + D-Galactose  (chloroplast)
   Note: Evidence and GPR from Uniprot or BRENDA

2. D-galactose 1-epimerase;, EC 5.1.3.3
   D-Galactose <-> alpha-D-Galactose  (chloroplast)
   Genes: unknown gene
   Note: Unclear enzyme, but required to connect metabolism

3. ATP:alpha-D-galactose 1-phosphotransferase, EC 2.7.1.6
   Adenosine 5-triphosphate + H+, proton + alpha-D-Galactose <-> Adenosine 5-diphosphate + alpha-D-Galactose 1-phosphate  (chloroplast)
   Genes: Potri.008G102800 or Potri.010G148100
   Note: Evidence and GPR from Uniprot or BRENDA

4. UDP-glucose:alpha-D-galactose-1-phosphate uridylyltransferase, EC 2.7.7.12
   UDP-Glucose + alpha-D-Galactose 1-phosphate <-> UDP-alpha-D-galactose + 2 H+, proton + Glucose 1-phosphate  (chloroplast)
   Note: Evidence and GPR from Uniprot or BRENDA

5. UTP:alpha-D-galactose-1-phosphate uridylyltransferase, EC 2.7.7.10, 2.7.7.64
   Uridine triphosphate + alpha-D-Galactose 1-phosphate <-> Diphosphate, Pyrophosphate + UDP-alpha-D-galactose + H+, proton  (chloroplast)
   Genes: Potri.002G077400 or Potri.005G183200 or Potri.019G034400 or Potri.006G233200
   Note: Evidence and GPR from Uniprot or BRENDA

6. alpha-D-Glucose 1-phosphate 1,6-phosphomutase, EC 5.4.2.2
   2 H+, proton + Glucose 1-phosphate <-> alpha-D-Glucose 6-phosphate  (chloroplast)
   Genes: ATIshikawa_5G50500

7. sucrose glucohydrolase, EC 3.2.1.10, 3.2.1.20, 3.2.1.26, 3.2.1.48
   H2O, water + Sucrose -> Glucose + D-Fructose  (chloroplast)
   Note: Evidence and GPR from Uniprot or BRENDA

Genes: ATIshikawa_5G50500, Potri.008G102800, Potri.010G148100, Potri.002G077400, Potri.005G183200, Potri.019G034400, Potri.006G233200

Subsystem: Galactose metabolism